One subsystem of The Consensus Genome-Scale Metabolic Model of Yeast (hongzhonglu/digital_cell_course), a genome-scale metabolic model of Saccharomyces cerevisiae S288C: 20 reactions and 10 genes.

1. 2-aceto-2-hydroxybutanoate synthase, EC 2.2.1.6
   2-oxobutanoate + H+ + pyruvate → (S)-2-acetyl-2-hydroxybutanoate + CO2  (mitochondrion)
   Genes: (ILV6 and ILV2) or ILV2
   Evidence: PMID 8972574

2. ketol-acid reductoisomerase (2-aceto-2-hydroxybutanoate), EC 1.1.1.86
   (S)-2-acetyl-2-hydroxybutanoate + H+ + NADPH → (2R,3R)-2,3-dihydroxy-3-methylpentanoate + NADP(+)  (mitochondrion)
   Genes: ILV5
   Evidence: PMID 3027658

3. dihydroxy-acid dehydratase (2,3-dihydroxy-3-methylpentanoate), EC 4.2.1.9
   (2R,3R)-2,3-dihydroxy-3-methylpentanoate → (S)-3-methyl-2-oxopentanoate + H2O  (mitochondrion)
   Genes: ILV3
   Evidence: PMID 14576278

4. isoleucine transaminase, EC 2.6.1.42
   2-oxoglutarate + L-isoleucine ⇌ (S)-3-methyl-2-oxopentanoate + L-glutamate  (mitochondrion)
   Genes: BAT1
   Evidence: PMID 8798704

5. leucine transaminase, EC 2.6.1.42
   2-oxoglutarate + L-leucine ⇌ 4-methyl-2-oxopentanoate + L-glutamate  (mitochondrion)
   Genes: BAT1
   Evidence: PMID 8798704

6. valine transaminase, mitochondiral, EC 2.6.1.42
   2-oxoglutarate + L-valine ⇌ 3-methyl-2-oxobutanoate + L-glutamate  (mitochondrion)
   Genes: BAT1
   Evidence: PMID 9748245

7. 2-isopropylmalate synthase, EC 2.3.3.13
   3-methyl-2-oxobutanoate + acetyl-CoA + H2O → 2-isopropylmalate + CoA + H+  (mitochondrion)
   Genes: LEU4
   Evidence: PMID 6090272

8. 2-oxo-4-methyl-3-carboxypentanoate decarboxylation, EC 2.6.1.42
   (2S)-2-isopropyl-3-oxosuccinate + H+ → 4-methyl-2-oxopentanoate + CO2  (mitochondrion)

9. 3-isopropylmalate dehydratase, EC 4.2.1.33
   (2R,3S)-3-isopropylmalate ⇌ 2-isopropylmaleic acid + H2O  (cytoplasm)
   Genes: LEU1
   Evidence: PMID 3071717

10. 2-isopropylmalate hydratase, EC 4.2.1.33
   2-isopropylmaleic acid + H2O ⇌ 2-isopropylmalate  (cytoplasm)
   Genes: LEU1
   Evidence: PMID 3071717

11. 3-isopropylmalate dehydrogenase, EC 1.1.1.85
   (2R,3S)-3-isopropylmalate + NAD → (2S)-2-isopropyl-3-oxosuccinate + H+ + NADH  (cytoplasm)
   Genes: LEU2
   Evidence: PMID 6297759

12. 2-oxo-4-methyl-3-carboxypentanoate decarboxylation, EC 2.6.1.42
   (2S)-2-isopropyl-3-oxosuccinate + H+ → 4-methyl-2-oxopentanoate + CO2  (cytoplasm)

13. leucine transaminase, EC 2.6.1.42
   2-oxoglutarate + L-leucine ⇌ 4-methyl-2-oxopentanoate + L-glutamate  (cytoplasm)
   Genes: BAT2
   Evidence: PMID 9748245

14. isoleucine transaminase, EC 2.6.1.42
   2-oxoglutarate + L-isoleucine ⇌ (S)-3-methyl-2-oxopentanoate + L-glutamate  (cytoplasm)
   Genes: BAT2
   Evidence: PMID 8798704

15. valine transaminase, EC 2.6.1.42
   2-oxoglutarate + L-valine ⇌ 3-methyl-2-oxobutanoate + L-glutamate  (cytoplasm)
   Genes: BAT2
   Evidence: PMID 9748245

16. 2-isopropylmalate synthase, EC 2.3.3.13
   3-methyl-2-oxobutanoate + acetyl-CoA + H2O → 2-isopropylmalate + CoA + H+  (cytoplasm)
   Genes: LEU4 or LEU9
   Evidence: PMID 6090272

17. acetolactate synthase, EC 2.2.1.6
   H+ + 2 pyruvate → 2-acetyllactic acid + CO2  (mitochondrion)
   Genes: (ILV6 and ILV2) or ILV2
   Evidence: PMID 8972574

18. acetohydroxy acid isomeroreductase, EC 1.1.1.86
   2-acetyllactic acid + H+ + NADPH → (R)-2,3-dihydroxy-3-methylbutanoate + NADP(+)  (mitochondrion)
   Genes: ILV5
   Evidence: PMID 8972574

19. dihydroxy-acid dehydratase (2,3-dihydroxy-3-methylbutanoate), EC 4.2.1.9
   (R)-2,3-dihydroxy-3-methylbutanoate → 3-methyl-2-oxobutanoate + H2O  (mitochondrion)
   Genes: ILV3
   Evidence: PMID 14576278

20. (2R,3S)-3-methylmalate:NAD+ oxidoreductase, EC 1.1.1.-, 1.1.1.85
   NAD + (2R,3S)-3-methylmalate → 2-oxobutanoate + CO2 + NADH  (cytoplasm)
   Note: metabolites observed in metabolomics data (PR #156)

Subsystem: Valine, leucine and isoleucine metabolism